# Cardiolipin Biosynthesis CL(16:1(9Z)/18:1(9Z)/20:2(11Z,14Z)/18:0) (SMP0640948)

Organism: Rattus norvegicus
Category: Metabolite Pathway / Metabolic
Propagated by homology from SMP0210101

## Description
Cardiolipin (CL) is an important component of the inner mitochondrial membrane where it constitutes about 20% of the total lipid composition. It is essential for the optimal function of numerous enzymes that are involved in mitochondrial energy metabolism (Wikipedia). Cardiolipin biosynthesis occurs mainly in the mitochondria, but there also exists an alternative synthesis route for CDP-diacylglycerol that takes place in the endoplasmic reticulum. This second route may supplement this pathway. All membrane-localized enzymes are coloured dark green in the image. First, dihydroxyacetone phosphate (or glycerone phosphate) from glycolysis is used by the cytosolic enzyme glycerol-3-phosphate dehydrogenase [NAD(+)] to synthesize sn-glycerol 3-phosphate. Second, the mitochondrial outer membrane enzyme glycerol-3-phosphate acyltransferase esterifies an acyl-group to the sn-1 position of sn-glycerol 3-phosphate to form 1-acyl-sn-glycerol 3-phosphate (lysophosphatidic acid or LPA). Third, the enzyme 1-acyl-sn-glycerol-3-phosphate acyltransferase converts LPA into phosphatidic acid (PA or 1,2-diacyl-sn-glycerol 3-phosphate) by esterifying an acyl-group to the sn-2 position of the glycerol backbone. PA is then transferred to the inner mitochondrial membrane to continue cardiolipin synthesis. Fourth, magnesium-dependent phosphatidate cytidylyltransferase catalyzes the conversion of PA into CDP-diacylglycerol. Fifth, CDP-diacylglycerol--glycerol-3-phosphate 3-phosphatidyltransferase synthesizes phosphatidylglycerophosphate (PGP). Sixth, phosphatidylglycerophosphatase and protein-tyrosine phosphatase dephosphorylates PGP to form phosphatidylglycerol (PG). Last, cardiolipin synthase catalyzes the synthesis of cardiolipin by transferring a phosphatidyl group from a second CDP-diacylglycerol to PG. It requires a divalent metal cation cofactor.

## References
PMID 15057822, PMID 22673903, PMID 15489334, PMID 15632090